Channel-type facilitator in an organism or community that the file does not name
Subsystem of SRR9275234.asm1 (Gibbons-Lab/2021_microbiome_course_data), a genome-scale metabolic model of an organism or community that the file does not name. It holds 3 reactions and 6 genes.
The model file names no subsystems; reactions are grouped by the subsystem or pathway that their identifiers have in BiGG, VMH, KEGG or MetaCyc, so a group may be only a fragment of its pathway.

reaction | equation | compartment | EC | gene rule | PMID
Potassium transport out via proton antiport | H+ [extracellular space] + Potassium [cytosol] => H+ [cytosol] + Potassium [extracellular space] | several | - | k141_508_8 | -
Nitrite transport, extracellular | Nitrite [cytosol] <=> Nitrite [extracellular space] | several | - | k141_833_15 | -
Cation Diffusion Facilitator (Cdf) Tcdb:2.A.4.2.3 | Zinc [extracellular space] => Zinc [cytosol] | several | - | k141_204_22 or k141_308_38 or k141_561_43 or k141_583_6 | -